iECED1_1282 (pascalaldo/bigg_models_data): Anaplerotic Reactions
Organism: an organism or community that the file does not name
8 reactions and 10 genes.

- Isocitrate → Glyoxylate + Succinate in the cytosol. Isocitrate lyase (EC 4.1.3.1), encoded by ECED1_4722.
- Acetyl-CoA + H2O + Glyoxylate → H+ + CoA + L-Malate in the cytosol. malate synthase (EC 2.3.3.9), encoded by ECED1_4721 or ECED1_3618.
- L-Malate + NAD+ → NADH + CO2 + Pyruvate in the cytosol. malic enzyme (NAD) (EC 1.1.1.38, 1.1.1.39), encoded by ECED1_1632.
- NADP+ + L-Malate → CO2 + NADPH + Pyruvate in the cytosol. malic enzyme (NADP) (EC 1.1.1.40), encoded by ECED1_2896.
- H2O + Diphosphate → H+ + 2 Phosphate in the cytosol. inorganic diphosphatase (EC 3.6.1.1), encoded by ECED1_3200 or ECED1_5082 or ECED1_2926.
- Inorganic triphosphate + H2O → Phosphate + H+ + Diphosphate in the cytosol. inorganic triphosphatase (EC 3.6.1.25), encoded by ECED1_2926 or ECED1_3200.
- Phosphoenolpyruvate + CO2 + H2O → H+ + Phosphate + Oxaloacetate in the cytosol. phosphoenolpyruvate carboxylase (EC 4.1.1.31), encoded by ECED1_4661.
- ATP + Oxaloacetate → ADP + Phosphoenolpyruvate + CO2 in the cytosol. phosphoenolpyruvate carboxykinase (EC 4.1.1.49), encoded by ECED1_4063.

Genes: ECED1_4722, ECED1_4721, ECED1_3618, ECED1_1632, ECED1_2896, ECED1_3200, ECED1_5082, ECED1_2926, ECED1_4661, ECED1_4063